Drug metabolism in Homo sapiens (part 4 of 4)
Subsystem of Generic genome-scale metabolic model of Homo sapiens (QuantitativeBiology/ai-hackathon-humangem), a genome-scale metabolic model of Homo sapiens. It holds 572 reactions and 54 genes.

429. excretion of 4-beta-OH-gliclazide into bile
   ATP [cytosol] + H2O [cytosol] + 4-beta-OH-gliclazide [cytosol] → ADP [cytosol] + H+ [cytosol] + Pi [cytosol] + 4-beta-OH-gliclazide [extracellular]
   Evidence: PMID 1794262

430. excretion of 4-beta-OH-gliclazide into hepatic vein
   4-beta-OH-gliclazide [cytosol] ⇌ 4-beta-OH-gliclazide [extracellular]
   Evidence: PMID 8825191

431. oxidation of gliclazide to 4-beta-OH-gliclazide in hepatocytes
   H+ + NADPH + O2 + Gliclazide → H2O + NADP+ + 4-beta-OH-gliclazide  (endoplasmic reticulum)
   Evidence: PMID 18204476, 1794262, 17517049, 8825191, 3984386

432. 4BHGLZitr
   4-beta-OH-gliclazide [endoplasmic reticulum] ⇌ 4-beta-OH-gliclazide [cytosol]

433. efflux of 4-OH-midazolam-glucuronide into hepatic vein
   4-OH-midazolam-glucuronide [cytosol] ⇌ 4-OH-midazolam-glucuronide [extracellular]
   Evidence: PMID 18256203, 7199324

434. glucuronidation of 4-OH-midazolam in enterocytes, EC 2.4.1.17
   UDP-glucuronate + 4-OH-midazolam → H+ + UDP + 4-OH-midazolam-glucuronide  (endoplasmic reticulum)
   Genes: UGT2B4 or UGT2B7 or UGT1A4
   Evidence: PMID 8689807, 3196361, 8185679, 18256203, 17998299

435. 4HMDGLUCitr
   4-OH-midazolam-glucuronide [endoplasmic reticulum] ⇌ 4-OH-midazolam-glucuronide [cytosol]

436. oxidation of midazolam to 4-OH-midazolam in hepatocytes, EC 1.14.13.-, 1.14.14.1
   H+ + NADPH + O2 + Midazolam → H2O + NADP+ + 4-OH-midazolam  (endoplasmic reticulum)
   Genes: CYP3A5 or CYP3A4
   Evidence: PMID 8689807, 3196361, 8185679, 18256203, 17635335

437. 4OHMDZitr
   4-OH-midazolam [endoplasmic reticulum] ⇌ 4-OH-midazolam [cytosol]

438. efflux of 4-OH-midazolam into hepatic vein
   4-OH-midazolam [cytosol] ⇌ 4-OH-midazolam [extracellular]
   Evidence: PMID 18256203, 7199324

439. excretion of 6-alpha-OH-gliclazide into bile
   ATP [cytosol] + H2O [cytosol] + 6-alpha-OH-gliclazide [cytosol] → ADP [cytosol] + H+ [cytosol] + Pi [cytosol] + 6-alpha-OH-gliclazide [extracellular]
   Evidence: PMID 1794262

440. excretion of 6-alpha-OH-gliclazide into hepatic vein
   6-alpha-OH-gliclazide [cytosol] ⇌ 6-alpha-OH-gliclazide [extracellular]
   Evidence: PMID 8825191

441. oxidation of gliclazide to 6-alpha-OH-gliclazide in hepatocytes
   H+ + NADPH + O2 + Gliclazide → H2O + NADP+ + 6-alpha-OH-gliclazide  (endoplasmic reticulum)
   Evidence: PMID 18204476, 1794262, 17517049, 8825191, 3984386

442. 6AHGLZitr
   6-alpha-OH-gliclazide [endoplasmic reticulum] ⇌ 6-alpha-OH-gliclazide [cytosol]

443. excretion of 6-beta-OH-gliclazide into bile
   ATP [cytosol] + H2O [cytosol] + 6-beta-OH-gliclazide [cytosol] → ADP [cytosol] + H+ [cytosol] + Pi [cytosol] + 6-beta-OH-gliclazide [extracellular]
   Evidence: PMID 1794262

444. excretion of 6-beta-OH-gliclazide into hepatic vein
   6-beta-OH-gliclazide [cytosol] ⇌ 6-beta-OH-gliclazide [extracellular]
   Evidence: PMID 8825191

445. excretion of 6-beta-OH-gliclazide-glucuronide into bile
   ATP [cytosol] + H2O [cytosol] + 6-beta-OH-gliclazide-glucuronide [cytosol] → ADP [cytosol] + H+ [cytosol] + Pi [cytosol] + 6-beta-OH-gliclazide-glucuronide [extracellular]
   Evidence: PMID 1794262

446. excretion of 6-beta-OH-gliclazide-glucuronide into hepatic vein
   6-beta-OH-gliclazide-glucuronide [cytosol] ⇌ 6-beta-OH-gliclazide-glucuronide [extracellular]
   Evidence: PMID 8825191

447. glucuronidation of 6-beta-OH-gliclazide-glucuronide in hepatocytes
   UDP-glucuronate + 6-beta-OH-gliclazide → H+ + UDP + 6-beta-OH-gliclazide-glucuronide  (endoplasmic reticulum)
   Evidence: PMID 3984386

448. 6BHGLZGLCitr
   6-beta-OH-gliclazide-glucuronide [endoplasmic reticulum] ⇌ 6-beta-OH-gliclazide-glucuronide [cytosol]

449. oxidation of gliclazide to 6-beta-OH-gliclazide in hepatocytes, EC 1.14.13.-, 1.14.14.1
   H+ + NADPH + O2 + Gliclazide → H2O + NADP+ + 6-beta-OH-gliclazide  (endoplasmic reticulum)
   Genes: CYP2D6 or CYP2C9 or CYP2C8 or CYP2C19
   Evidence: PMID 18204476, 1794262, 17517049, 8825191, 3984386

450. 6BHGLZitr
   6-beta-OH-gliclazide [endoplasmic reticulum] ⇌ 6-beta-OH-gliclazide [cytosol]

451. excretion of 7-alpha-OH-gliclazide into bile
   ATP [cytosol] + H2O [cytosol] + 7-alpha-OH-gliclazide [cytosol] → ADP [cytosol] + H+ [cytosol] + Pi [cytosol] + 7-alpha-OH-gliclazide [extracellular]
   Evidence: PMID 1794262

452. excretion of 7-alpha-OH-gliclazide into hepatic vein
   7-alpha-OH-gliclazide [cytosol] ⇌ 7-alpha-OH-gliclazide [extracellular]
   Evidence: PMID 8825191

453. oxidation of gliclazide to 7-alpha-OH-gliclazide in hepatocytes
   H+ + NADPH + O2 + Gliclazide → H2O + NADP+ + 7-alpha-OH-gliclazide  (endoplasmic reticulum)
   Evidence: PMID 18204476, 1794262, 17517049, 8825191, 3984386

454. 7AHGLZitr
   7-alpha-OH-gliclazide [endoplasmic reticulum] ⇌ 7-alpha-OH-gliclazide [cytosol]

455. excretion of 7-beta-OH-gliclazide into bile
   ATP [cytosol] + H2O [cytosol] + 7-beta-OH-gliclazide [cytosol] → ADP [cytosol] + H+ [cytosol] + Pi [cytosol] + 7-beta-OH-gliclazide [extracellular]
   Evidence: PMID 1794262

456. excretion of 7-beta-OH-gliclazide into hepatic vein
   7-beta-OH-gliclazide [cytosol] ⇌ 7-beta-OH-gliclazide [extracellular]
   Evidence: PMID 8825191

457. excretion of 7-beta-OH-gliclazide-glucuronide into bile
   ATP [cytosol] + H2O [cytosol] + 7-beta-OH-gliclazide-glucuronide [cytosol] → ADP [cytosol] + H+ [cytosol] + Pi [cytosol] + 7-beta-OH-gliclazide-glucuronide [extracellular]
   Evidence: PMID 1794262

458. excretion of 7-beta-OH-gliclazide-glucuronide into hepatic vein
   7-beta-OH-gliclazide-glucuronide [cytosol] ⇌ 7-beta-OH-gliclazide-glucuronide [extracellular]
   Evidence: PMID 8825191

459. glucuronidation of 7-beta-OH-gliclazide-glucuronide in hepatocytes
   UDP-glucuronate + 7-beta-OH-gliclazide → H+ + UDP + 7-beta-OH-gliclazide-glucuronide  (endoplasmic reticulum)
   Evidence: PMID 3984386

460. 7BHGLZGLCitr
   7-beta-OH-gliclazide-glucuronide [endoplasmic reticulum] ⇌ 7-beta-OH-gliclazide-glucuronide [cytosol]

461. oxidation of gliclazide to 7-beta-OH-gliclazide in hepatocytes, EC 1.14.13.-, 1.14.14.1
   H+ + NADPH + O2 + Gliclazide → H2O + NADP+ + 7-beta-OH-gliclazide  (endoplasmic reticulum)
   Genes: CYP2C9 or CYP2C8 or CYP2C19
   Evidence: PMID 18204476, 1794262, 17517049, 8825191, 3984386

462. 7BHGLZitr
   7-beta-OH-gliclazide [endoplasmic reticulum] ⇌ 7-beta-OH-gliclazide [cytosol]

463. efflux of acetaminophen by P-gp from the enterocytes into lumen, EC 7.6.2.2
   ATP [cytosol] + H2O [cytosol] + acetaminophen/paracetamol [cytosol] → ADP [cytosol] + H+ [cytosol] + Pi [cytosol] + acetaminophen/paracetamol [extracellular]
   Genes: ABCB1
   Evidence: PMID 16930294, 20955690

464. uptake of acetaminophen by enterocytes
   acetaminophen/paracetamol [extracellular] ⇌ acetaminophen/paracetamol [cytosol]
   Evidence: PMID 8165189, 34689

465. ACMPitr
   acetaminophen/paracetamol [cytosol] ⇌ acetaminophen/paracetamol [endoplasmic reticulum]

466. glucuronidation of acetaminophen in hepatocytes, EC 2.4.1.17
   UDP-glucuronate + acetaminophen/paracetamol → H+ + UDP + Acetaminophen glucuronide  (endoplasmic reticulum)
   Genes: UGT1A6 or UGT1A9 or UGT1A1
   Evidence: PMID 11714888, 11215692

467. ACMPGLUitr
   Acetaminophen glucuronide [endoplasmic reticulum] ⇌ Acetaminophen glucuronide [cytosol]

468. efflux of acetaminophen-glucuronide-conjugate from enterocytes into portal blood
   ATP [cytosol] + H2O [cytosol] + Acetaminophen glucuronide [cytosol] → ADP [cytosol] + H+ [cytosol] + Pi [cytosol] + Acetaminophen glucuronide [extracellular]
   Genes: ABCC3
   Note: https://link.springer.com/chapter/10.1007/978-1-4419-0840-7_2

469. uptake of acetaminophen-glucuronide-conjugate by the hepatocytes
   ATP [cytosol] + H2O [cytosol] + Acetaminophen glucuronide [extracellular] → ADP [cytosol] + H+ [cytosol] + Pi [cytosol] + Acetaminophen glucuronide [cytosol]
   Genes: ABCC3
   Note: https://link.springer.com/chapter/10.1007/978-1-4419-0840-7_2

470. NAPQIhr
   H+ + NADPH + O2 + acetaminophen/paracetamol → 2 H2O + NADP+ + NAPQI  (endoplasmic reticulum)

471. TMACMPhr
   5 H+ + 6 NADPH + O2 + PAPS + SAM + NAPQI → 5 H2O + 6 NADP+ + PAP + SAH + thiomethyl-conjugate-acetaminophen  (endoplasmic reticulum)

472. glucuronidation of thiomethyl-acetaminophen conjugate in hepatocytes
   UDP-glucuronate + thiomethyl-conjugate-acetaminophen → H+ + UDP + glucuronide-thiomethyl-acetaminophen conjugate  (endoplasmic reticulum)
   Evidence: PMID 1026559

473. formation of thiomethyl-sulphoxide-conjugate of acetaminophen in hepatocytes
   H+ + NADPH + O2 + thiomethyl-conjugate-acetaminophen → H2O + NADP+ + thiomethyl-sulphoxide-conjugate-acetaminophen  (endoplasmic reticulum)
   Evidence: PMID 11215692

474. glucuronidation of thiomethyl-sulphoxide-conjugate of acetaminophen in hepatocytes
   UDP-glucuronate + thiomethyl-sulphoxide-conjugate-acetaminophen → H+ + UDP + thiomethyl-sulphoxide-acetaminophen-glucuronide  (endoplasmic reticulum)
   Evidence: PMID 1026559

475. THSACMPitr
   thiomethyl-sulphoxide-conjugate-acetaminophen [endoplasmic reticulum] ⇌ thiomethyl-sulphoxide-conjugate-acetaminophen [cytosol]

476. TMACMPitr
   thiomethyl-conjugate-acetaminophen [endoplasmic reticulum] ⇌ thiomethyl-conjugate-acetaminophen [cytosol]

477. uptake of acetaminophen by the hepatocytes
   ATP [cytosol] + H2O [cytosol] + acetaminophen/paracetamol [extracellular] → ADP [cytosol] + H+ [cytosol] + Pi [cytosol] + acetaminophen/paracetamol [cytosol]
   Genes: ABCC3
   Note: https://link.springer.com/chapter/10.1007/978-1-4419-0840-7_2

478. uptake of acetaminophen-glutathione-conjugate into the enterocytes
   acetaminophen-glutathione-conjugate [extracellular] ⇌ acetaminophen-glutathione-conjugate [cytosol]
   Evidence: PMID 533560

479. efflux of acetaminophen-glutathione-conjugate from enterocytes into portal blood
   ATP [cytosol] + H2O [cytosol] + acetaminophen-glutathione-conjugate [cytosol] → ADP [cytosol] + H+ [cytosol] + Pi [cytosol] + acetaminophen-glutathione-conjugate [extracellular]
   Genes: ABCC3
   Note: https://link.springer.com/chapter/10.1007/978-1-4419-0840-7_2

480. uptake of acetaminophen-glutathione-conjugate by the hepatocytes
   ATP [cytosol] + H2O [cytosol] + acetaminophen-glutathione-conjugate [extracellular] → ADP [cytosol] + H+ [cytosol] + Pi [cytosol] + acetaminophen-glutathione-conjugate [cytosol]
   Genes: ABCC3
   Note: https://link.springer.com/chapter/10.1007/978-1-4419-0840-7_2

481. ACMPGLUTitr
   acetaminophen-glutathione-conjugate [cytosol] ⇌ acetaminophen-glutathione-conjugate [endoplasmic reticulum]

482. ACMPGLUTTRsc
   2 H2O + acetaminophen-glutathione-conjugate → glutamate + glycine + cysteine-conjugate-acetaminophen  (endoplasmic reticulum)

483. GLYitr
   glycine [endoplasmic reticulum] ⇌ glycine [cytosol]

484. CYSACMPitr
   cysteine-conjugate-acetaminophen [endoplasmic reticulum] ⇌ cysteine-conjugate-acetaminophen [cytosol]

485. acetylation of cysteine-conjugate-acetaminophen in hepatocytes
   acetyl-CoA + cysteine-conjugate-acetaminophen → CoA + H+ + acetaminophen-mercapturate-conjugate/N-acetyl-cysteine-acetaminophen  (cytosol)
   Evidence: PMID 11215692

486. ATP binding cassette subfamily C
   ATP [cytosol] + H2O [cytosol] + acetaminophen-mercapturate-conjugate/N-acetyl-cysteine-acetaminophen [cytosol] → ADP [cytosol] + H+ [cytosol] + Pi [cytosol] + acetaminophen-mercapturate-conjugate/N-acetyl-cysteine-acetaminophen [extracellular]
   Genes: ABCC3
   Note: https://link.springer.com/chapter/10.1007/978-1-4419-0840-7_2

487. uptake of acetaminophen-mercapturate-conjugate by the hepatocytes
   ATP [cytosol] + H2O [cytosol] + acetaminophen-mercapturate-conjugate/N-acetyl-cysteine-acetaminophen [extracellular] → ADP [cytosol] + H+ [cytosol] + Pi [cytosol] + acetaminophen-mercapturate-conjugate/N-acetyl-cysteine-acetaminophen [cytosol]
   Genes: ABCC3
   Note: https://link.springer.com/chapter/10.1007/978-1-4419-0840-7_2

488. efflux of cysteine-conjugate-acetaminophen into hepatic vein
   ATP [cytosol] + H2O [cytosol] + cysteine-conjugate-acetaminophen [cytosol] → ADP [cytosol] + H+ [cytosol] + Pi [cytosol] + cysteine-conjugate-acetaminophen [extracellular]
   Evidence: PMID 1026559, 11215692

489. alternative pathway for formation of AM19 from AM1 in hepatocytes, EC 1.14.13.-, 1.14.14.1
   H+ + NADPH + O2 + AM1 (cyclosporine) → H2O + NADP+ + AM19 (cyclosporine)  (endoplasmic reticulum)
   Genes: CYP3A5 or CYP3A4
   Evidence: PMID 8595701

490. AM19CSitr
   AM19 (cyclosporine) [endoplasmic reticulum] ⇌ AM19 (cyclosporine) [cytosol]

491. efflux of AM19-cyclosporine into bile
   ATP [cytosol] + H2O [cytosol] + AM19 (cyclosporine) [cytosol] → ADP [cytosol] + H+ [cytosol] + Pi [cytosol] + AM19 (cyclosporine) [extracellular]
   Evidence: PMID 8361996, 8595701, 3276417, 1788988
   Note: https://link.springer.com/chapter/10.1007/978-1-4419-0840-7_2

492. efflux of AM19-cyclosporine into hepatic vein
   AM19 (cyclosporine) [cytosol] ⇌ AM19 (cyclosporine) [extracellular]
   Evidence: PMID 8361996, 8595701, 3276417, 1788988
   Note: https://link.springer.com/chapter/10.1007/978-1-4419-0840-7_2

493. oxidation of AM9 to AM19 (cyclosporine) in hepatocytes
   H+ + NADPH + O2 + AM9 (cyclosporine) → H2O + NADP+ + AM19 (cyclosporine)  (endoplasmic reticulum)
   Evidence: PMID 8361996, 2568911, 10503812

494. demethylation of AM1A to AM1A4N in hepatocytes
   H+ + SAH + AM1A (cyclosporine) → SAM + AM1A4N (cyclosporine)  (cytosol)
   Evidence: PMID 8361996, 2568911, 10503812

495. efflux of AM1A4N-cyclosporine into bile
   ATP [cytosol] + H2O [cytosol] + AM1A4N (cyclosporine) [cytosol] → ADP [cytosol] + H+ [cytosol] + Pi [cytosol] + AM1A4N (cyclosporine) [extracellular]
   Evidence: PMID 1788988, 8361996, 8595701, 3276417
   Note: https://link.springer.com/chapter/10.1007/978-1-4419-0840-7_2

496. oxidation of AM1c to AM1Ac in hepatocytes (alternative mechanism)
   O2 + AM1c (cyclosporine) → H+ + H2O + AM1Ac (cyclosporine)  (endoplasmic reticulum)
   Evidence: PMID 8595701, 8361996

497. formation of AM1A-cyclosporine in hepatocytes
   NADPH + O2 + AM1AL (cyclosporine) → H2O + NADP+ + AM1A (cyclosporine)  (endoplasmic reticulum)
   Evidence: PMID 8361996, 2568911, 10503812

498. AM1ACSitr
   AM1A (cyclosporine) [endoplasmic reticulum] ⇌ AM1A (cyclosporine) [cytosol]

499. efflux of AM1A-cyclosporine into bile
   ATP [cytosol] + H2O [cytosol] + AM1A (cyclosporine) [cytosol] → ADP [cytosol] + H+ [cytosol] + Pi [cytosol] + AM1A (cyclosporine) [extracellular]
   Evidence: PMID 8361996, 8595701, 3276417, 1788988
   Note: https://link.springer.com/chapter/10.1007/978-1-4419-0840-7_2

500. efflux of AM1A (cyclosporine) into portal blood
   AM1A (cyclosporine) [cytosol] ⇌ AM1A (cyclosporine) [extracellular]
   Evidence: PMID 8849485, 1389941, 8361996, 8595701

501. formation of AM1AL-cyclosporine in hepatocytes
   NADP+ + AM1 (cyclosporine) → H+ + NADPH + AM1AL (cyclosporine)  (cytosol)
   Evidence: PMID 8361996, 2568911, 10503812

502. efflux of AM1AL-cyclosporine into bile
   ATP [cytosol] + H2O [cytosol] + AM1AL (cyclosporine) [cytosol] → ADP [cytosol] + H+ [cytosol] + Pi [cytosol] + AM1AL (cyclosporine) [extracellular]
   Evidence: PMID 1788988, 8361996, 8595701, 3276417
   Note: https://link.springer.com/chapter/10.1007/978-1-4419-0840-7_2

503. efflux of AM1AL (cyclosporine) into portal blood
   AM1AL (cyclosporine) [cytosol] ⇌ AM1AL (cyclosporine) [extracellular]
   Evidence: PMID 8849485, 1389941, 8361996, 8595701

504. AM1ALCSitr
   AM1AL (cyclosporine) [cytosol] ⇌ AM1AL (cyclosporine) [endoplasmic reticulum]

505. demethylation of AM1c9 to AM1c4N9 in hepatocytes (alternative mechanism)
   H+ + SAH + AM1c9 (cyclosporine) → SAM + AM1c4N9 (cyclosporine)  (cytosol)
   Evidence: PMID 8595701, 8361996

506. efflux of AM1c4N9-cyclosporine into bile
   ATP [cytosol] + H2O [cytosol] + AM1c4N9 (cyclosporine) [cytosol] → ADP [cytosol] + H+ [cytosol] + Pi [cytosol] + AM1c4N9 (cyclosporine) [extracellular]
   Evidence: PMID 1788988, 8361996, 8595701, 3276417
   Note: https://link.springer.com/chapter/10.1007/978-1-4419-0840-7_2

507. oxidation of AM1c to AM1c9 in hepatocytes (alternative mechanism)
   H+ + NADPH + O2 + AM1c (cyclosporine) → H2O + NADP+ + AM1c9 (cyclosporine)  (endoplasmic reticulum)
   Evidence: PMID 8595701, 8361996

508. AM1C9CSitr
   AM1c9 (cyclosporine) [endoplasmic reticulum] ⇌ AM1c9 (cyclosporine) [cytosol]

509. efflux of AM1c9-cyclosporine into bile
   ATP [cytosol] + H2O [cytosol] + AM1c9 (cyclosporine) [cytosol] → ADP [cytosol] + H+ [cytosol] + Pi [cytosol] + AM1c9 (cyclosporine) [extracellular]
   Evidence: PMID 8361996, 8595701, 3276417, 1788988
   Note: https://link.springer.com/chapter/10.1007/978-1-4419-0840-7_2

510. efflux of AM1c9-cyclosporine into hepatic vein
   AM1c9 (cyclosporine) [cytosol] ⇌ AM1c9 (cyclosporine) [extracellular]
   Evidence: PMID 8361996, 8595701, 3276417, 1788988
   Note: https://link.springer.com/chapter/10.1007/978-1-4419-0840-7_2

511. oxidation of cyclosporine to AM1c in hepatocytes
   H+ + NADPH + O2 + cyclosporine → H2O + NADP+ + AM1c (cyclosporine)  (endoplasmic reticulum)
   Evidence: PMID 8361996, 2568911, 10503812

512. glucuronidation of AM1c in hepatocytes
   UDP-glucuronate + AM1c (cyclosporine) → H+ + UDP + AM1c-glucuronide (cyclosporine)  (endoplasmic reticulum)
   Evidence: PMID 8361996

513. AM1CCSitr
   AM1c (cyclosporine) [endoplasmic reticulum] ⇌ AM1c (cyclosporine) [cytosol]

514. efflux of AM1c-cyclosporine into bile
   ATP [cytosol] + H2O [cytosol] + AM1c (cyclosporine) [cytosol] → ADP [cytosol] + H+ [cytosol] + Pi [cytosol] + AM1c (cyclosporine) [extracellular]
   Evidence: PMID 8361996, 8595701, 3276417, 1788988
   Note: https://link.springer.com/chapter/10.1007/978-1-4419-0840-7_2

515. efflux of AM1c-cyclosporine into hepatic vein
   AM1c (cyclosporine) [cytosol] ⇌ AM1c (cyclosporine) [extracellular]
   Evidence: PMID 8361996, 8595701, 3276417, 1788988
   Note: https://link.springer.com/chapter/10.1007/978-1-4419-0840-7_2

516. oxidation of cyclosporine to AM1 in hepatocytes, EC 1.14.13.-, 1.14.14.1
   H+ + NADPH + O2 + cyclosporine → H2O + NADP+ + AM1 (cyclosporine)  (endoplasmic reticulum)
   Genes: CYP3A5 or CYP3A4
   Evidence: PMID 8361996, 2568911, 10503812

517. AM1CSAitr
   AM1 (cyclosporine) [endoplasmic reticulum] ⇌ AM1 (cyclosporine) [cytosol]

518. efflux of AM1 (cyclosporine) into portal blood
   AM1 (cyclosporine) [cytosol] ⇌ AM1 (cyclosporine) [extracellular]
   Evidence: PMID 8849485, 1389941, 8361996, 8595701

519. efflux of AM1-cyclosporine into bile
   ATP [cytosol] + H2O [cytosol] + AM1 (cyclosporine) [cytosol] → ADP [cytosol] + H+ [cytosol] + Pi [cytosol] + AM1 (cyclosporine) [extracellular]
   Evidence: PMID 8361996, 8595701, 3276417, 1788988
   Note: https://link.springer.com/chapter/10.1007/978-1-4419-0840-7_2

520. demethylation of AM9 to AM4N9 in hepatocytes
   H+ + SAH + AM9 (cyclosporine) → SAM + AM4N9 (cyclosporine)  (cytosol)
   Evidence: PMID 8361996, 2568911, 10503812

521. efflux of AM4N9-cyclosporine into hepatic vein
   AM4N9 (cyclosporine) [cytosol] ⇌ AM4N9 (cyclosporine) [extracellular]
   Evidence: PMID 8361996, 8595701, 3276417, 1788988
   Note: https://link.springer.com/chapter/10.1007/978-1-4419-0840-7_2

522. efflux of AM4N9-cyclosporine into bile
   ATP [cytosol] + H2O [cytosol] + AM4N9 (cyclosporine) [cytosol] → ADP [cytosol] + H+ [cytosol] + Pi [cytosol] + AM4N9 (cyclosporine) [extracellular]
   Evidence: PMID 8361996, 8595701, 3276417, 1788988
   Note: https://link.springer.com/chapter/10.1007/978-1-4419-0840-7_2

523. AM4N9CSitr
   AM4N9 (cyclosporine) [endoplasmic reticulum] ⇌ AM4N9 (cyclosporine) [cytosol]

524. oxidation of AM4N to AM4N9 in hepatocytes
   H+ + NADPH + O2 + AM4N (cyclosporine) → H2O + NADP+ + AM4N9 (cyclosporine)  (endoplasmic reticulum)
   Evidence: PMID 8361996, 2568911, 10503812

525. demethylation of cyclosporine to AM4N in hepatocytes
   H+ + SAH + cyclosporine → SAM + AM4N (cyclosporine)  (cytosol)
   Evidence: PMID 8361996, 2568911, 10503812

526. efflux of AM4N-cyclosporine into bile
   ATP [cytosol] + H2O [cytosol] + AM4N (cyclosporine) [cytosol] → ADP [cytosol] + H+ [cytosol] + Pi [cytosol] + AM4N (cyclosporine) [extracellular]
   Evidence: PMID 8361996, 8595701, 3276417, 1788988
   Note: https://link.springer.com/chapter/10.1007/978-1-4419-0840-7_2

527. efflux of AM4N (cyclosporine) into portal blood
   AM4N (cyclosporine) [cytosol] ⇌ AM4N (cyclosporine) [extracellular]
   Evidence: PMID 8849485, 1389941, 8361996, 8595701

528. AM4NCSitr
   AM4N (cyclosporine) [cytosol] ⇌ AM4N (cyclosporine) [endoplasmic reticulum]

529. oxidation of cyclosporine to AM9 in hepatocytes, EC 1.14.13.-, 1.14.14.1
   H+ + NADPH + O2 + cyclosporine → H2O + NADP+ + AM9 (cyclosporine)  (endoplasmic reticulum)
   Genes: CYP3A5 or CYP3A4
   Evidence: PMID 8361996, 2568911, 10503812

530. AM9CSAitr
   AM9 (cyclosporine) [endoplasmic reticulum] ⇌ AM9 (cyclosporine) [cytosol]

531. efflux of AM9-cyclosporine into bile
   ATP [cytosol] + H2O [cytosol] + AM9 (cyclosporine) [cytosol] → ADP [cytosol] + H+ [cytosol] + Pi [cytosol] + AM9 (cyclosporine) [extracellular]
   Evidence: PMID 8361996, 8595701, 3276417, 1788988
   Note: https://link.springer.com/chapter/10.1007/978-1-4419-0840-7_2

532. efflux of AM9 (cyclosporine) into portal blood
   AM9 (cyclosporine) [cytosol] ⇌ AM9 (cyclosporine) [extracellular]
   Evidence: PMID 8849485, 1389941, 8361996, 8595701

533. excretion of carboxy-gliclazide into bile
   ATP [cytosol] + H2O [cytosol] + carboxy-gliclazide [cytosol] → ADP [cytosol] + H+ [cytosol] + Pi [cytosol] + carboxy-gliclazide [extracellular]
   Evidence: PMID 1794262

534. excretion of carboxy-gliclazide into hepatic vein
   carboxy-gliclazide [cytosol] ⇌ carboxy-gliclazide [extracellular]
   Evidence: PMID 8825191

535. oxidation of methyl-hydroxy-gliclazide to carboxy-gliclazide in hepatocytes
   O2 + Methyl-hydroxy-gliclazide → H+ + H2O + carboxy-gliclazide  (endoplasmic reticulum)
   Evidence: PMID 18204476, 1794262, 17517049, 8825191, 3984386

536. CRGLZitr
   carboxy-gliclazide [endoplasmic reticulum] ⇌ carboxy-gliclazide [cytosol]

537. uptake of cyclosporine by the enterocytes
   cyclosporine [extracellular] ⇌ cyclosporine [cytosol]
   Evidence: PMID 1540489

538. efflux of cyclosporine by P-gp from the enterocytes into lumen, EC 7.6.2.2
   ATP [cytosol] + H2O [cytosol] + cyclosporine [cytosol] → ADP [cytosol] + H+ [cytosol] + Pi [cytosol] + cyclosporine [extracellular]
   Genes: ABCB1
   Evidence: PMID 20103563

539. CSAitr
   cyclosporine [cytosol] ⇌ cyclosporine [endoplasmic reticulum]

540. excretion of dehydro-gliclazide into bile
   ATP [cytosol] + H2O [cytosol] + dehydro-gliclazide [cytosol] → ADP [cytosol] + H+ [cytosol] + Pi [cytosol] + dehydro-gliclazide [extracellular]
   Evidence: PMID 1794262

541. excretion of dehydro-gliclazide into hepatic vein
   dehydro-gliclazide [cytosol] ⇌ dehydro-gliclazide [extracellular]
   Evidence: PMID 8825191

542. dehydrogenation of gliclazide to dehydro-gliclazide in hepatocytes
   NADP+ + Gliclazide → H+ + NADPH + dehydro-gliclazide  (cytosol)
   Evidence: PMID 8825191

543. formation of epoxy derivative of tacrolimus in hepatocytes
   3 H+ + O2 + 3 SAH + Tacrolimus → 3 SAM + 31-O-Desmethyl,19-Hydroxy,37, 39-Epoxy-tacrolimus  (endoplasmic reticulum)
   Evidence: PMID 12190331, 7536652, 17965516, 16501005

544. excretion of gliclazide into bile
   ATP [cytosol] + H2O [cytosol] + Gliclazide [cytosol] → ADP [cytosol] + H+ [cytosol] + Pi [cytosol] + Gliclazide [extracellular]
   Evidence: PMID 1794262

545. uptake of gliclazide into enterocytes
   Gliclazide [extracellular] ⇌ Gliclazide [cytosol]
   Evidence: PMID 18844675, 1794262

546. GLZitr
   Gliclazide [cytosol] ⇌ Gliclazide [endoplasmic reticulum]

547. oxidation of gliclazide to methyl-hydroxy-gliclazide in hepatocytes, EC 1.14.13.-, 1.14.14.1
   H+ + NADPH + O2 + Gliclazide → H2O + NADP+ + Methyl-hydroxy-gliclazide  (endoplasmic reticulum)
   Genes: CYP2C18 or CYP2C9 or CYP2C19
   Evidence: PMID 18204476, 1794262, 17517049, 8825191, 3984386

548. MHGLZitr
   Methyl-hydroxy-gliclazide [endoplasmic reticulum] ⇌ Methyl-hydroxy-gliclazide [cytosol]

549. excretion of Methyl-hydroxy-gliclazide into bile
   ATP [cytosol] + H2O [cytosol] + Methyl-hydroxy-gliclazide [cytosol] → ADP [cytosol] + H+ [cytosol] + Pi [cytosol] + Methyl-hydroxy-gliclazide [extracellular]
   Evidence: PMID 1794262

550. excretion of Methyl-hydroxy-gliclazide into hepatic vein
   Methyl-hydroxy-gliclazide [cytosol] ⇌ Methyl-hydroxy-gliclazide [extracellular]
   Evidence: PMID 8825191

551. reconversion of open acid form to lactone form of lovastatin
   ATP + lovastatin-hydroxyacid form → AMP + PPi + lovastatin lactone form  (cytosol)
   Evidence: PMID 11560866, 7905377, 11950779

552. conversion of pro-durg lovastatin to active hydroxyacid form in hepatocytes, EC 3.1.1.2
   H2O + lovastatin lactone form → H+ + lovastatin-hydroxyacid form  (cytosol)
   Genes: PON3
   Evidence: PMID 9929499, 15772423, 1929403

553. efflux of lovastatin acid by P-gp from the enterocytes into lumen, EC 7.6.2.2
   ATP [cytosol] + H2O [cytosol] + lovastatin-hydroxyacid form [cytosol] → ADP [cytosol] + H+ [cytosol] + Pi [cytosol] + lovastatin-hydroxyacid form [extracellular]
   Genes: ABCB1
   Evidence: PMID 20103563

554. LVSTACIDitr
   lovastatin-hydroxyacid form [cytosol] ⇌ lovastatin-hydroxyacid form [endoplasmic reticulum]

555. cytochrome P450, EC 1.14.13.-, 1.14.14.1
   H+ + NADPH + O2 + lovastatin-hydroxyacid form → H2O + NADP+ + 6'-beta-hydroxy-lovastatin-acid form  (endoplasmic reticulum)
   Genes: CYP3A5 or CYP2C8 or CYP3A4
   Evidence: PMID 15998357

556. cytochrome P450, EC 1.14.13.-, 1.14.14.1
   H+ + NADPH + O2 + lovastatin-hydroxyacid form → 2 H2O + NADP+ + 6'-exomethylene-lovastatin-acid form  (endoplasmic reticulum)
   Genes: CYP3A5 or CYP2C8 or CYP3A4
   Evidence: PMID 15998357

557. efflux of lovastatin lactone by P-gp from the enterocytes into lumen, EC 7.6.2.2
   ATP [cytosol] + H2O [cytosol] + lovastatin lactone form [cytosol] → ADP [cytosol] + H+ [cytosol] + Pi [cytosol] + lovastatin lactone form [extracellular]
   Genes: ABCB1
   Evidence: PMID 20103563

558. uptake of lovastatin by enterocytes
   lovastatin lactone form [extracellular] ⇌ lovastatin lactone form [cytosol]
   Evidence: PMID 16714062

559. LVSTitr
   lovastatin lactone form [cytosol] ⇌ lovastatin lactone form [endoplasmic reticulum]

560. oxidation of lovastatin to 3-hydroxy-lovastatin in hepatocytes, EC 1.14.13.-, 1.14.14.1
   H+ + NADPH + O2 + lovastatin lactone form → H2O + NADP+ + 3''-hydroxy-lovastatin lactone form  (endoplasmic reticulum)
   Genes: CYP3A5 or CYP2C8 or CYP3A4
   Evidence: PMID 1929403, 15998357, 11029845

561. 3HLVSTitr
   3''-hydroxy-lovastatin lactone form [endoplasmic reticulum] ⇌ 3''-hydroxy-lovastatin lactone form [cytosol]

562. oxidation of lovastatin to 6-beta-hydroxy-lovastatin in hepatocytes, EC 1.14.13.-, 1.14.14.1
   H+ + NADPH + O2 + lovastatin lactone form → H2O + NADP+ + 6'-beta-hydroxy-lovastatin lactone form  (endoplasmic reticulum)
   Genes: CYP3A5 or CYP2C8 or CYP3A4
   Evidence: PMID 1929403, 15998357, 11029845

563. oxidation of lovastatin to 6-exomethylene-lovastatin in hepatocytes, EC 1.14.13.-, 1.14.14.1
   H+ + NADPH + O2 + lovastatin lactone form → 2 H2O + NADP+ + 6'-exomethylene-lovastatin lactone form  (endoplasmic reticulum)
   Genes: CYP3A5 or CYP2C8 or CYP3A4
   Evidence: PMID 1929403, 15998357, 11029845

564. efflux of midazolam-glucuronide into hepatic vein
   Midazolam-glucuronide [cytosol] ⇌ Midazolam-glucuronide [extracellular]
   Evidence: PMID 18256203, 7199324

565. uptake of midazolam by enterocytes
   Midazolam [extracellular] ⇌ Midazolam [cytosol]
   Evidence: PMID 17498391

566. efflux of midazolam by P-gp from the enterocytes into lumen, EC 7.6.2.2
   ATP [cytosol] + H2O [cytosol] + Midazolam [cytosol] → ADP [cytosol] + H+ [cytosol] + Pi [cytosol] + Midazolam [extracellular]
   Genes: ABCB1
   Evidence: PMID 12751631

567. MDZitr
   Midazolam [cytosol] ⇌ Midazolam [endoplasmic reticulum]

568. MDZGLChr
   UDP-glucuronate + Midazolam → UDP + Midazolam-glucuronide  (endoplasmic reticulum)

569. MDZGLCitr
   Midazolam-glucuronide [endoplasmic reticulum] ⇌ Midazolam-glucuronide [cytosol]

570. uptake of tacrolimus by enterocytes
   Tacrolimus [extracellular] ⇌ Tacrolimus [cytosol]
   Evidence: PMID 12676880

571. efflux of tacrolimus into intestinal lumen by P-gp
   ATP [cytosol] + H2O [cytosol] + Tacrolimus [cytosol] → ADP [cytosol] + H+ [cytosol] + Pi [cytosol] + Tacrolimus [extracellular]
   Genes: ABCB1
   Note: https://link.springer.com/chapter/10.1007/978-1-4419-0840-7_2

572. TACRitr
   Tacrolimus [cytosol] ⇌ Tacrolimus [endoplasmic reticulum]